MGYG000318321.gff (ParkinsonLab/ChickenGIT_modeling): S-methyl-5-thio-alpha-D-ribose 1-phosphate degradation II
Organism: an organism or community that the file does not name
3 reactions and 2 genes.

reaction | equation | compartment | EC | gene rule | PMID
O-acetyl-L-homoserine:methanethiol 3-amino-3-carboxypropyltransferase | MTTL + O-Acetyl-L-homoserine -> H+ + L-Methionine + Acetate | cytosol | 2.5.1.49 | MGYG000318321_18_3357_2170 | -
O-acetyl-L-homoserine:hydrogen sulfide S-(3-amino-3-carboxypropyl)transferase | O-Acetyl-L-homoserine + H2S -> Acetate + Homocysteine | cytosol | 2.5.1.49 | MGYG000318321_18_3357_2170 | -
O3-acetyl-L-serine:thiosulfate 2-amino-2-carboxyethyltransferase (reducing, L-cysteine-forming) | O-Acetyl-L-serine + H2S2O3 + trdrd -> H+ + Acetate + L-Cysteine + Sulfite + trdox | cytosol | 2.5.1.49 | MGYG000318321_18_3357_2170 or MGYG000318321_6_62574_61657 | -

Genes: MGYG000318321_18_3357_2170, MGYG000318321_6_62574_61657